AGORA2 Enterococcus faecalis AR01 DG: Glycine, serine, alanine, and threonine metabolism
Organism: Enterococcus faecalis AR01 DG
11 reactions and 9 genes.

- L-aspartate + ATP -> 4-Phospho-L-aspartate + ADP in the cytosol. aspartate kinase, irreversible, encoded by 565651.6.1700.peg.
- L-Aspartate 4-semialdehyde + Nicotinamide adenine dinucleotide phosphate + hydrogenphosphate <-> 4-Phospho-L-aspartate + proton + Nicotinamide adenine dinucleotide phosphate - reduced in the cytosol. aspartate-semialdehyde dehydrogenase (EC 1.2.1.11), encoded by 565651.6.2379_2.peg.
- S-Aminomethyldihydrolipoylprotein + 5,6,7,8-Tetrahydrofolate -> Dihydrolipolprotein + 5,10-Methylenetetrahydrofolate + Ammonium in the cytosol. glycine cleavage complex (EC 2.1.2.10), encoded by unknown gene and EFFG_RS14520.
- Dihydrolipolprotein + Nicotinamide adenine dinucleotide -> proton + Lipoylprotein + Nicotinamide adenine dinucleotide - reduced in the cytosol. glycine-cleavage complex (EC 1.8.1.4), encoded by (unknown gene and EFFG_RS14520) or (unknown gene and EFFG_RS14520 and unknown gene).
- L-serine + 5,6,7,8-Tetrahydrofolate <-> Glycine + Water + 5,10-Methylenetetrahydrofolate in the cytosol. Glycine Hydroxymethyltransferase, Reversible (EC 2.1.2.1), encoded by 565651.6.776.peg.
- L-homoserine + Nicotinamide adenine dinucleotide <-> L-Aspartate 4-semialdehyde + proton + Nicotinamide adenine dinucleotide - reduced in the cytosol. homoserine dehydrogenase (NADH) (EC 1.1.1.3), encoded by 565651.6.690.peg.
- L-homoserine + Nicotinamide adenine dinucleotide phosphate <-> L-Aspartate 4-semialdehyde + proton + Nicotinamide adenine dinucleotide phosphate - reduced in the cytosol. homoserine dehydrogenase (NADPH) (EC 1.1.1.3), encoded by 565651.6.690.peg.
- ATP + L-homoserine -> ADP + proton + O-phosphonato-L-homoserine(2-) in the cytosol. homoserine kinase (EC 2.7.1.39), encoded by 565651.6.688_6.peg.
- Water + O-phosphonato-L-homoserine(2-) -> hydrogenphosphate + L-threonine in the cytosol. Threonine Synthase (EC 4.2.3.1), encoded by 565651.6.689.peg.
- 3-Phospho-D-glycerate + Nicotinamide adenine dinucleotide <-> 3-phosphonatooxypyruvate(3-) + proton + Nicotinamide adenine dinucleotide - reduced in the cytosol. 3-Phospho-D-glycerateNAD+ 2-oxidoreductase (EC 1.1.1.95), encoded by 565651.6.1314.peg.
- Pyruvate + L-serine <-> L-alanine + 3-hydroxypyruvate in the cytosol. serine-pyruvate aminotransferase (EC 2.6.1.51), encoded by EFFG_RS16580 and EFFG_RS16580.